One subsystem of Gut microbiome atlas model msp_0461, a genome-scale metabolic model of Clostridiales bacterium CIM:MAG 701 (metagenomic species pangenome msp_0461): 3 reactions.
The model file names no subsystems; reactions are grouped by the subsystem or pathway that their identifiers have in BiGG, VMH, KEGG or MetaCyc, so a group may be only a fragment of its pathway.

- H2O + O2 + Didemethylcitalopram → NH3 + H2O2 + Citalopram aldehyde in the cytosol. didemethylcitalopram:oxygen (EC 1.4.3.4), no gene assigned.
- H2O + O2 + Citalopram → H2O2 + (CH3)2NH + Citalopram aldehyde in the cytosol. Citalopram:oxygen oxidoreductase(deaminating)(flavin-containing) (EC 1.4.3.4), no gene assigned.
- H2O + O2 + Demethylcitalopram → H2O2 + Methanamine + Citalopram aldehyde in the cytosol. Demethylcitalopram:oxygen (EC 1.4.3.4), no gene assigned.

Subsystem: Drug metabolism - cytochrome P450